One subsystem of zhow (y1zh2/the-GEM-of-Kosakonia), a genome-scale metabolic model of an organism or community that the file does not name: 8 reactions and 2 genes.
The model file names no subsystems; reactions are grouped by the subsystem or pathway that their identifiers have in BiGG, VMH, KEGG or MetaCyc, so a group may be only a fragment of its pathway.

1. NADH hydratase
   H2O + NADH => (R)-NADHX  (cytosol)
   Genes: orf02545 (can also be spontaneous)

2. NADHX epimerase
   Adenosine 5'-(3-{5-[(2S)-5-carbamoyl-2-hydroxy-3,4-dihydropyridin-1-yl]-5-deoxy-?-D-ribofuranosyl} dihydrogen diphosphate) <=> (R)-NADHX  (cytosol)
   Genes: orf03896

3. NADH hydratase
   H2O + NADH => Adenosine 5'-(3-{5-[(2S)-5-carbamoyl-2-hydroxy-3,4-dihydropyridin-1-yl]-5-deoxy-?-D-ribofuranosyl} dihydrogen diphosphate)  (cytosol)
   Genes: orf02545 (can also be spontaneous)

4. NADHX dehydratase
   ADP + Adenosine 5'-(3-{5-[(2S)-5-carbamoyl-2-hydroxy-3,4-dihydropyridin-1-yl]-5-deoxy-?-D-ribofuranosyl} dihydrogen diphosphate) => AMP + H+ + NADH + Phosphate  (cytosol)
   Genes: orf03896

5. NADPH hydratase
   H2O + NADPH => (R)-NADPHX  (cytosol)
   Genes: orf02545 (can also be spontaneous)

6. NADPHX epimerase
   (R)-NADPHX <=> (S)-NADPHX  (cytosol)
   Genes: orf03896

7. NADPHX dehydratase
   ADP + (S)-NADPHX => AMP + H+ + NADPH + Phosphate  (cytosol)
   Genes: orf03896

8. NADPH hydratase
   H2O + NADPH => (S)-NADPHX  (cytosol)
   Genes: orf02545 (can also be spontaneous)

Subsystem: Metabolite Repair